L-arginine degradation VI (arginase 2 pathway) in Nostoc punctiforme
Subsystem of Nostoc-punctiforme (paromita98/RECONSTRUCTION-OF-GENOME-SCALE-METABOLIC-MODEL), a genome-scale metabolic model of Nostoc punctiforme. It holds 9 reactions.

- H2O + L-Arginine -> Urea + Ornithine in the cytosol. L-Arginine amidinohydrolase (EC 3.5.3.1), no gene assigned.
- 2-Oxoglutarate + Ornithine <-> L-Glutamate + L-Glutamate5-semialdehyde in the cytosol. L-Ornithine:2-oxo-acid aminotransferase (EC 2.6.1.13), no gene assigned.
- L-Glutamate5-semialdehyde -> H2O + H+ + 1-Pyrroline-5-carboxylate in the cytosol. L-glutamate 5-semialdehyde dehydratase (spontaneous), no gene assigned.
- 2 H+ + NADH + 1-Pyrroline-5-carboxylate -> NAD + L-Proline in the cytosol. L-Proline:NAD+ 5-oxidoreductase (EC 1.5.1.2), no gene assigned.
- L-Proline + Ubiquinone-8 -> H+ + 1-Pyrroline-5-carboxylate + Ubiquinol-8 in the cytosol. proline oxidase (EC 1.5.1.2), no gene assigned.
- 2 H+ + NADPH + 1-Pyrroline-5-carboxylate -> NADP + L-Proline in the cytosol. L-Proline:NADP+ 5-oxidoreductase (EC 1.5.1.2), no gene assigned.
- 2-Oxoglutarate + Ornithine -> H2O + H+ + L-Glutamate + 3,4-Dihydro-2H-Pyrrole-2-carboxylate in the cytosol. L-ornithine:2-oxoglutarate aminotransferase (EC 2.6.1.13), no gene assigned.
- NAD + trans-4-Hydroxy-L-proline -> 2 H+ + NADH + 3-Hydroxy-L-1-pyrroline-5-carboxylate in the cytosol. trans-4-Hydroxy-L-proline:NAD+ 5-oxidoreductase (EC 1.5.1.2), no gene assigned.
- NADP + trans-4-Hydroxy-L-proline -> 2 H+ + NADPH + 3-Hydroxy-L-1-pyrroline-5-carboxylate in the cytosol. trans-4-Hydroxy-L-proline:NADP+ 5-oxidoreductase (EC 1.5.1.2), no gene assigned.